33036.3 (emmamglass/ProbioticsAndWomensHealth): Amino sugar and nucleotide sugar metabolism
Organism: Anaerococcus tetradius
13 reactions and 12 genes.
The model file names no subsystems; reactions are grouped by the subsystem or pathway that their identifiers have in BiGG, VMH, KEGG or MetaCyc, so a group may be only a fragment of its pathway.
Gene identifiers with a prefix, such as apr:Apre_0671, appear to be sequence matches in KEGG and can belong to other species.

1. UDP-N-acetylmuramate:NADP+ oxidoreductase (rxn02285_c), EC 1.1.1.158, 1.3.1.98
   NADP + UDP-MurNAc <-> UDP-N-acetylglucosamine enolpyruvate + NADPH + H+  (cytosol)
   Genes: apr:Apre_0671

2. UDP-N-acetylmuramate:NADP+ oxidoreductase (rxn02284_c), EC 1.1.1.158, 1.3.1.98
   UDP-MurNAc + NAD <-> NADH + H+ + UDP-N-acetylglucosamine enolpyruvate  (cytosol)
   Genes: apr:Apre_0671

3. chitobiose N-acetylglucosaminohydrolase (rxn15005_c), EC 3.2.1.52
   Chitobiose + H2O <-> 2 N-Acetyl-beta-D-glucosamine  (cytosol)
   Genes: sor:SOR_1642

4. Atp:D-Glucosamine 6-Phosphotransferase (rxn31936_c), EC 2.7.1.1, 2.7.1.8
   GLUM + ATP <-> ADP + H+ + D-Glucosamine phosphate  (cytosol)
   Genes: gph:GEMMAAP_10410

5. Phosphoglucosamine Mutase (rxn32450_c), EC 5.4.2.10
   D-Glucosamine phosphate <-> D-Glucosamine1-phosphate  (cytosol)
   Genes: apr:Apre_1152

6. Glucosamine-1-Phosphate N-Acetyltransferase (rxn30020_c), EC 2.3.1.157
   D-Glucosamine1-phosphate + Acetyl-CoA -> CoA + H+ + N-Acetyl-D-glucosamine1-phosphate  (cytosol)
   Genes: apr:Apre_0970

7. Udp-N-Acetylglucosamine Diphosphorylase (rxn30068_c), EC 2.7.7.23
   UTP + N-Acetyl-D-glucosamine1-phosphate <-> UDP-N-acetylglucosamine + PPi  (cytosol)
   Genes: apr:Apre_0970

8. Udp-N-Acetylglucosamine Hydro-Lyase (Inverting; Udp-2-Acetamido-2,6-Dideoxy-Beta-L-Arabino-Hexos-4-Ulose-Forming) (rxn16543_c), EC 4.2.1.115
   UDP-N-acetylglucosamine -> UDP-2-acetamido-2,6-dideoxy-beta-L-arabino-4-hexulose + H2O  (cytosol)
   Genes: mib:UY43_C0001G0711

9. Phosphoenolpyruvate:Udp-N-Acetyl-D-Glucosamine 1-Carboxyvinyl-Transferase (rxn00461_c), EC 2.5.1.7
   UDP-N-acetylglucosamine + Phosphoenolpyruvate -> UDP-N-acetylglucosamine enolpyruvate + Phosphate  (cytosol)
   Genes: gob:Gobs_3103 or apr:Apre_0757

10. UDP-N-acetyl-D-glucosamine 2-epimerase (rxn00297_c), EC 5.1.3.14
   UDP-N-acetylglucosamine <-> UDP-N-acetyl-D-mannosamine  (cytosol)
   Genes: bpro:PMF13cell1_00160

11. N-Acetyl-D-glucosamine-6-phosphate amidohydrolase (rxn01484_c), EC 3.5.1.25
   N-Acetyl-D-glucosamine 6-phosphate + H2O <-> Acetate + D-Glucosamine phosphate  (cytosol)
   Genes: apr:Apre_0077

12. D-Glucosamine-6-Phosphate Aminohydrolase (Ketol Isomerizing) (rxn15061_c), EC 3.5.99.6
   H2O + D-Glucosamine phosphate <-> NH3 + 6-O-phosphonato-beta-D-fructofuranose  (cytosol)
   Genes: apr:Apre_1656

13. Protein-N(pai)-phosphohistidine:sugar N(pai)-phosphotransferase (rxn15746_c), EC 2.7.1.69
   N-Acetylmuramate + Protein N-pros-phosphohistidine <-> 2-acetamido-3-O-[(1R)-1-carboxylatoethyl]-2-deoxy-6-O-phosphonato-beta-D-glucopyranose + Protein histidine  (cytosol)
   Genes: apr:Apre_0218

Genes: apr:Apre_0970, mib:UY43_C0001G0711, apr:Apre_0671, apr:Apre_1152, sor:SOR_1642, gph:GEMMAAP_10410, gob:Gobs_3103, apr:Apre_0757, apr:Apre_0218, bpro:PMF13cell1_00160, apr:Apre_0077, apr:Apre_1656